2'-deoxy-alpha-D-ribose 1-phosphate degradation in an organism or community that the file does not name
Subsystem of UTI89 (AuReMe/MeneVal), a genome-scale metabolic model of an organism or community that the file does not name. It holds 3 reactions and 8 genes.

reaction | equation | compartment | EC | gene rule | PMID
D-PPENTOMUT-RXN: D-deoxyribose 1,5-phosphomutase | 2-deoxy-α-D-ribose 1-phosphate <=> 2-deoxy-D-ribose 5-phosphate | cytosol | - | (UTI89_C3878) or (UTI89_C5154) | -
DEOXYRIBOSE-P-ALD-RXN: deoxyribose-phosphate aldolase | 2-deoxy-D-ribose 5-phosphate <=> acetaldehyde + D-glyceraldehyde 3-phosphate | cytosol | - | (UTI89_C5152) or (UTI89_C5153) or (UTI89_C4464) | -
ACETALD-DEHYDROG-RXN: hypothetical protein | acetaldehyde + CoA + NAD+ <=> acetyl-CoA + NADH + H+ | cytosol | - | (UTI89_C4967) or (UTI89_C2779) or (UTI89_C1438 and UTI89_C4967) | -